A KEGG organism pathway
Organism: Natrinema pellirubrum (Prokaryotes > Archaea > Methanobacteriota > Natrinema)
The steps and any description are KEGG's general ones. This genome's genes are matched to them by orthology.

## Reactions
3'-Phosphoadenylyl sulfate => Sulfite. Thioredoxin + 3'-Phosphoadenylyl sulfate <=> Thioredoxin disulfide + Sulfite + Adenosine 3',5'-bisphosphate (R02021, EC 1.8.4.8). Catalysed by phosphoadenosine phosphosulfate reductase: Natpe_2142, Natpe_3918.
Hydrogen sulfide => L-Cysteine. O-Acetyl-L-serine + Hydrogen sulfide <=> L-Cysteine + Acetate (R00897, EC 2.5.1.47). Catalysed by cysteine synthase: Natpe_2484, Natpe_3364.

## Other genes on the map
Natpe_2939: thiosulfate dehydrogenase (quinone) large subunit [K16937; EC 1.8.5.2]
Natpe_4275: thiosulfate dehydrogenase (quinone) large subunit [K16937; EC 1.8.5.2]

Name of this pathway: Sulfur cycle - Natrinema pellirubrum
KEGG pathway npe01320
Class: Pathway map

## Modules complete in this genome
Cysteine biosynthesis, serine => cysteine (M00021)
